S-adenosyl-L-methionine salvage I in an organism or community that the file does not name
Subsystem of output_orthofinder_from_HS (PaulineGHG/aucomana), a genome-scale metabolic model of an organism or community that the file does not name. It holds 3 reactions and 4 genes.

- S-adenosyl-L-homocysteine + H2O => S-ribosyl-L-homocysteine + adenine in the cytosol. MTA/SAH nucleosidase, encoded by SF0151.
- S-ribosyl-L-homocysteine => L-homocysteine + autoinducer 2 in the cytosol. S-Ribosylhomocysteinase (LuxS), encoded by SF2714.
- 5-methyltetrahydropteroyl tri-L-glutamate + L-homocysteine => tetrahydropteroyl tri-L-glutamate + L-methionine in the cytosol. 5-methyltetrahydropteroyltriglutamate-- homocysteine S-methyltransferase, encoded by (SF3907) or (SF4085).